One subsystem of Path2Models BMID000000142586, a genome-scale metabolic model of Brucella melitensis (strain M28): 78 reactions and 65 genes.
The model assigns no subsystems; reactions are grouped by the KEGG pathway of their KEGG reaction, so a group may be only a fragment of its pathway. Arrows are two-way because the pipeline did not curate directions.

reaction | equation | compartment | EC | gene rule | PMID
ATP:pyruvate 2-O-phosphotransferase | pyruvate + ATP <-> H(+) + ADP + phosphoenolpyruvate | intracellular | 2.7.1.40 | BM28_A1748 or BM28_A0702 | -
GTP:pyruvate 2-O-phosphotransferase | H(+) + pyruvate + GTP <-> H(+) + GDP(2-) + phosphoenolpyruvate | intracellular | 2.7.1.40 | BM28_A1748 or BM28_A0702 | -
2'-Deoxyguanosine 5'-diphosphate:oxidized-thioredoxin 2'-oxidoreductase | thioredoxin + GDP(2-) <-> thioredoxin disulfide + H2O + dGDP | intracellular | 1.17.4.1 | BM28_A1053 or BM28_B0309 or BM28_B0310 | -
ATP:dGMP phosphotransferase | dGDP + ADP <-> ATP + dGMP(2-) | intracellular | 2.7.4.12, 2.7.4.8 | BM28_A0483 | -
2'-Deoxyguanosine 5'-monophosphate phosphohydrolase | H2O + dGMP(2-) <-> 2'-deoxyguanosine + phosphate | intracellular | 3.1.3.2, 3.1.3.31, 3.1.3.5, 3.1.3.6, 3.6.1.11 | BM28_A0893 | -
dGTP triphosphohydrolase | H2O + dGTP(3-) <-> H(+) + triphosphate(4-) + 2'-deoxyguanosine | intracellular | 3.1.5.1 | BM28_A0883 | -
ATP:deoxyguanosine 5'-phosphotransferase | H(+) + dGMP(2-) + ADP <-> ATP + 2'-deoxyguanosine | intracellular | 2.7.1.113, 2.7.1.74 | BM28_A0893 | -
2'-Deoxyguanosine 5'-triphosphate diphosphohydrolase | H2O + dGTP(3-) <-> H(+) + diphosphate(3-) + dGMP(2-) | intracellular | 3.5.4.25, 3.6.1.-, 3.6.1.19, 3.6.1.23, 3.6.1.55, 3.6.1.56 | BM28_A0187 | -
5-phosphoribosylamine:diphosphate phospho-alpha-D-ribosyltransferase (glutamate-amidating) | H2O + L-glutamine zwitterion + 5-phosphoribosyl diphosphate <-> diphosphate(3-) + 5-phosphonato-D-ribosylaminium(1-) + L-glutamate | intracellular | 2.4.2.14 | BM28_A0468 | -
Xanthosine-5'-phosphate:L-glutamine amido-ligase (AMP-forming) | H2O + 5'-xanthylate(2-) + ATP + L-glutamine zwitterion <-> 2 H(+) + diphosphate(3-) + GMP(3-) + AMP + L-glutamate | intracellular | 6.3.4.1, 6.3.5.2 | BM28_B0352 | -
5'-Phosphoribosylformylglycinamide:L-glutamine amido-ligase (ADP-forming) | H2O + ATP + L-glutamine zwitterion + N(2)-formyl-N(1)-(5-phospho-D-ribosyl)glycinamide(2-) <-> H(+) + 2-(Formamido)-N1-(5-prime-phosphoribosyl)acetamidine + ADP + L-glutamate + phosphate | intracellular | 6.3.5.3 | BM28_A0846 or BM28_A0849 or BM28_A0850 | -
2-(Formamido)-N1-(5-phosphoribosyl)acetamidine cyclo-ligase (ADP-forming) | H(+) + ATP + 2-(Formamido)-N1-(5-prime-phosphoribosyl)acetamidine <-> H(+) + 5-amino-1-(5-phosphonato-D-ribosyl)imidazol-3-ium + ADP + phosphate | intracellular | 6.3.3.1 | BM28_A0721 | -
5-amino-1-(5-phospho-D-ribosyl)imidazole:carbon-dioxide ligase (ADP-forming) | 2 H(+) + 5-carboxylatoamino-1-(5-O-phosphonato-D-ribosyl)imidazole(3-) + ADP + phosphate <-> ATP + 5-amino-1-(5-phosphonato-D-ribosyl)imidazol-3-ium + bicarbonate | intracellular | 6.3.4.18 | BM28_A1745 | -
Xanthosine-5'-phosphate:ammonia ligase (AMP-forming) | 2 H(+) + diphosphate(3-) + GMP(3-) + AMP <-> NH4(+) + 5'-xanthylate(2-) + ATP | intracellular | 6.3.4.1, 6.3.5.2 | BM28_B0352 | -
Ureidoglycine aminohydrolase | H2O + (S)-2-ureidoglycine <-> NH4(+) + (-)-ureidoglycolate | intracellular | 3.5.3.-, 3.5.3.9 | BM28_A0377 | -
Adenine aminohydrolase | H(+) + adenine + H2O <-> NH4(+) + hypoxanthine | intracellular | 3.5.4.2 | BM28_B0623 | -
IMP:diphosphate phospho-D-ribosyltransferase | hypoxanthine + 5-phosphoribosyl diphosphate <-> diphosphate(3-) + IMP(2-) | intracellular | 2.4.2.8 | BM28_A1973 | -
IMP:L-aspartate ligase (GDP-forming) | H(+) + IMP(2-) + L-aspartate(1-) + GTP <-> 2 H(+) + GDP(2-) + N(6)-(1,2-dicarboxylatoethyl)-AMP(4-) + phosphate | intracellular | 6.3.4.4 | BM28_A1685 | -
N6-(1,2-dicarboxyethyl)AMP AMP-lyase (fumarate-forming) | AMP + fumarate(2-) <-> N(6)-(1,2-dicarboxylatoethyl)-AMP(4-) | intracellular | 4.3.2.2 | BM28_A0856 | -
ATP:GMP phosphotransferase | H(+) + GMP(3-) + ATP <-> GDP(2-) + ADP | intracellular | 2.7.4.8 | BM28_A0483 | -
polyribonucleotide:phosphate guanylyltransferase | A 3'-phosphopolynucleotide + phosphate <-> GDP(2-) + A 3'-phosphopolynucleotide | intracellular | 2.7.7.8 | BM28_A2156 | -
polyribonucleotide:phosphate adenylyltransferase | A 3'-phosphopolynucleotide + phosphate <-> A 3'-phosphopolynucleotide + ADP | intracellular | 2.7.7.8 | BM28_A2156 | -
ATP:polynucleotide adenylyltransferase | ATP + A 3'-phosphopolynucleotide <-> diphosphate(3-) + A 3'-phosphopolynucleotide | intracellular | 2.7.7.19, 2.7.7.48, 2.7.7.6 | BM28_A0662 or BM28_A1219 or BM28_A1253 or BM28_A1254 | -
GTP:RNA guanylyltransferase (DNA-directed) | A 3'-phosphopolynucleotide + GTP <-> diphosphate(3-) + A 3'-phosphopolynucleotide | intracellular | 2.7.7.48, 2.7.7.6 | BM28_A0662 or BM28_A1219 or BM28_A1253 or BM28_A1254 | -
Deoxyadenosine 5'-triphosphate:DNA deoxynucleotidyltransferase (DNA-directed) | diphosphate(3-) + DNA <-> dATP + DNA | intracellular | 2.7.7.7 | BM28_A0002 or BM28_A0035 or BM28_A0131 or BM28_A0698 or BM28_A0836 or BM28_A1003 or BM28_A2041 or BM28_A2057 or BM28_B0596 or BM28_B0984 | -
ATP:dADP phosphotransferase | ATP + dADP <-> dATP + ADP | intracellular | 2.7.4.6 | BM28_A0702 or BM28_A1748 | -
dATP:pyruvate 2-O-phosphotransferase | pyruvate + dATP <-> H(+) + dADP + phosphoenolpyruvate | intracellular | 2.7.1.40 | BM28_A1748 or BM28_A0702 | -
2'-Deoxyadenosine 5'-diphosphate:oxidized-thioredoxin 2'-oxidoreductase | thioredoxin + ADP <-> thioredoxin disulfide + H2O + dADP | intracellular | 1.17.4.1 | BM28_A1053 or BM28_B0309 or BM28_B0310 | -
ATP:dAMP phosphotransferase | dADP + ADP <-> ATP + dAMP | intracellular | 2.7.4.11, 2.7.4.3 | BM28_A1223 | -
2'-Deoxyadenosine 5'-monophosphate phosphohydrolase | H2O + dAMP <-> 2'-deoxyadenosine + phosphate | intracellular | 3.1.3.5 | BM28_A0893 | -
ATP:deoxyadenosine 5'-phosphotransferase | H(+) + dAMP + ADP <-> ATP + 2'-deoxyadenosine | intracellular | 2.7.1.74, 2.7.1.76 | BM28_A0893 | -
dGTP:pyruvate 2-O-phosphotransferase | pyruvate + dGTP(3-) <-> H(+) + dGDP + phosphoenolpyruvate | intracellular | 2.7.1.40 | BM28_A1748 or BM28_A0702 | -
ATP:dGDP phosphotransferase | H(+) + ATP + dGDP <-> dGTP(3-) + ADP | intracellular | 2.7.4.6 | BM28_A0702 or BM28_A1748 | -
Deoxyguanosine 5'-triphosphate:DNA deoxynucleotidyltransferase (DNA-directed) | diphosphate(3-) + DNA <-> dGTP(3-) + DNA | intracellular | 2.7.7.7 | BM28_A0002 or BM28_A0035 or BM28_A0131 or BM28_A0698 or BM28_A0836 or BM28_A1003 or BM28_A2041 or BM28_A2057 or BM28_B0596 or BM28_B0984 | -
AMP:diphosphate phospho-D-ribosyltransferase | adenine + 5-phosphoribosyl diphosphate <-> diphosphate(3-) + AMP | intracellular | 2.4.2.7, 2.4.2.8 | BM28_A1547 | -
XMP:pyrophosphate phosphoribosyltransferase | 9H-xanthine + 5-phosphoribosyl diphosphate <-> diphosphate(3-) + 5'-xanthylate(2-) | intracellular | 2.4.2.22, 2.4.2.8 | BM28_A1973 or BM28_A1057 | -
GMP:diphosphate 5-phospho-alpha-D-ribosyltransferase | guanine + 5-phosphoribosyl diphosphate <-> diphosphate(3-) + GMP(3-) | intracellular | 2.4.2.22, 2.4.2.7, 2.4.2.8 | BM28_A1973 or BM28_A1057 or BM28_A1547 | -
Guanosine 5'-monophosphate phosphohydrolase | guanosine + phosphate <-> GMP(3-) + H2O | intracellular | 3.1.3.1, 3.1.3.2, 3.1.3.25, 3.1.3.31, 3.1.3.5, 3.1.3.6, 3.6.1.11 | BM28_A0893 | -
GTP diphosphohydrolase (diphosphate-forming) | H2O + GTP <-> H(+) + diphosphate(3-) + GMP(3-) | intracellular | 3.5.4.25, 3.6.1.19, 3.6.1.55, 3.6.1.8, 3.6.1.9 | BM28_A1077 or BM28_A0187 | -
ATP:sulfate adenylyltransferase | H(+) + ATP + sulfate <-> diphosphate(3-) + adenosine 5'-phosphosulfate | intracellular | 2.7.7.4 | BM28_A0204 or BM28_A0205 | -
ATP:adenylylsulfate 3'-phosphotransferase | H(+) + 3'-phosphoadenosine-5'-phosphosulfate + ADP <-> adenosine 5'-phosphosulfate + ATP | intracellular | 2.7.1.25 | BM28_A0205 or BM28_A0206 | -
Inosine 5'-triphosphate pyrophosphohydrolase | H2O + ITP(3-) <-> H(+) + diphosphate(3-) + IMP(2-) | intracellular | 3.6.1.-, 3.6.1.19, 3.6.1.8 | BM28_A1077 or BM28_A0187 | -
Inosine 5'-monophosphate phosphohydrolase | inosine + phosphate <-> IMP(2-) + H2O | intracellular | 3.1.3.1, 3.1.3.31, 3.1.3.5 | BM28_A0893 | -
IMP:NAD+ oxidoreductase | H(+) + NADH(2-) + 5'-xanthylate(2-) <-> IMP(2-) + H2O + NAD(+) | intracellular | 1.1.1.205 | BM28_B0342 | -
IMP 1,2-hydrolase (decyclizing) | IMP(2-) + H2O <-> 5-formamido-1-(5-phospho-D-ribosyl)imidazole-4-carboxamide(2-) | intracellular | 2.1.2.3, 3.5.4.10 | BM28_A1811 | -
10-Formyltetrahydrofolate:5'-phosphoribosyl-5-amino-4-imidazolecarboxamide formyltransferase | 10-formyltetrahydrofolate(2-) + 5-amino-1-(5-phospho-D-ribosyl)imidazole-4-carboxamide(2-) <-> 5-formamido-1-(5-phospho-D-ribosyl)imidazole-4-carboxamide(2-) + (6S)-5,6,7,8-tetrahydrofolate | intracellular | 2.1.2.3 | BM28_A1811 or BM28_A0720 | -
5-formaminoimidazole-4-carboxamide-1-beta-D-ribofuranosyl 5'-monophosphate synthetase | ATP + 5-amino-1-(5-phospho-D-ribosyl)imidazole-4-carboxamide(2-) + formate <-> 5-formamido-1-(5-phospho-D-ribosyl)imidazole-4-carboxamide(2-) + ADP + phosphate | intracellular | 6.3.4.- | BM28_A1811 | -
10-Formyltetrahydrofolate:5'-phosphoribosylglycinamide formyltransferase | H(+) + N(2)-formyl-N(1)-(5-phospho-D-ribosyl)glycinamide(2-) + (6S)-5,6,7,8-tetrahydrofolate <-> 10-formyltetrahydrofolate(2-) + N(1)-(5-phospho-D-ribosyl)glycinamide(1-) | intracellular | 2.1.2.2 | BM28_A0720 or BM28_A1811 | -
5-Phospho-D-ribosylamine:glycine ligase (ADP-forming) | H(+) + N(1)-(5-phospho-D-ribosyl)glycinamide(1-) + ADP + phosphate <-> glycine + ATP + 5-phosphonato-D-ribosylaminium(1-) | intracellular | 6.3.4.13 | BM28_A0437 | -
5'-Inosinate phosphoribohydrolase | hypoxanthine + D-ribose 5-phosphate <-> IMP(2-) + H2O | intracellular | 3.2.2.12 | BM28_A1973 | -
hypoxanthine:NAD+ oxidoreductase | H2O + hypoxanthine + NAD(+) <-> H(+) + NADH(2-) + 9H-xanthine | intracellular | 1.1.1.204, 1.17.1.4 | BM28_A0380 or BM28_A0381 | -
xanthine:NAD+ oxidoreductase | H(+) + NADH(2-) + 7,9-dihydro-1H-purine-2,6,8(3H)-trione <-> 9H-xanthine + H2O + NAD(+) | intracellular | 1.1.1.204, 1.17.1.4 | BM28_A0380 or BM28_A0381 | -
Guanine aminohydrolase | H(+) + H2O + guanine <-> NH4(+) + 9H-xanthine | intracellular | 3.5.4.3 | BM28_A0385 | -
Urea amidohydrolase | 2 H(+) + urea + H2O <-> CO(2) + 2 NH4(+) | intracellular | 3.5.1.5 | BM28_A0298 or BM28_A0300 or BM28_A0301 or BM28_A1368 or BM28_A1369 or BM28_A1370 | -
(S)-ureidoglycolate amidohydrolase (decarboxylating) | 2 H(+) + H2O + (-)-ureidoglycolate <-> CO(2) + 2 NH4(+) + glyoxylate | intracellular | 3.5.3.19 | BM28_A0525 | -
Hypoxanthine:oxygen oxidoreductase | H2O + hypoxanthine + dioxygen <-> 9H-xanthine + hydrogen peroxide | intracellular | 1.17.1.4, 1.17.3.2, 1.2.3.11 | BM28_A0380 or BM28_A0381 | -
Xanthine:oxygen oxidoreductase | hydrogen peroxide + 7,9-dihydro-1H-purine-2,6,8(3H)-trione <-> 9H-xanthine + H2O + dioxygen | intracellular | 1.17.3.2 | BM28_A0380 or BM28_A0381 | -
XTP pyrophosphohydrolase | H(+) + diphosphate(3-) + 5'-xanthylate(2-) <-> XTP(3-) + H2O | intracellular | 3.6.1.-, 3.6.1.19 | BM28_A0187 | -
ATP diphosphohydrolase (diphosphate-forming) | H2O + ATP <-> H(+) + diphosphate(3-) + AMP | intracellular | 3.6.1.8, 6.5.1.1, 6.5.1.3 | BM28_A1077 | -
2'-Deoxyinosine-5'-triphosphate pyrophosphohydrolase | dITP + H2O <-> H(+) + diphosphate(3-) + dIMP | intracellular | 3.6.1.-, 3.6.1.19 | BM28_A0187 | -
1-(5'-Phosphoribosyl)-5-amino-4-imidazolecarboxamide:pyrophosphate phosphoribosyltransferase | 5-phosphoribosyl diphosphate + 5-amino-4-imidazolecarboxyamide <-> diphosphate(3-) + 5-amino-1-(5-phospho-D-ribosyl)imidazole-4-carboxamide(2-) | intracellular | 2.4.2.7 | BM28_A1547 | -
1-(5'-Phosphoribosyl)-5-amino-4-(N-succinocarboxamide)-imidazole AMP-lyase | (2S)-2-[5-amino-1-(5-O-phosphonato-beta-D-ribosyl)imidazole-4-carboxamido]succinate <-> 5-amino-1-(5-phospho-D-ribosyl)imidazole-4-carboxamide(2-) + fumarate(2-) | intracellular | 4.3.2.2 | BM28_A0856 | -
Xanthosine 5'-phosphate phosphohydrolase | H2O + 5'-xanthylate(2-) <-> xanthosine + phosphate | intracellular | 3.1.3.5 | BM28_A0893 | -
ATP:GDP phosphotransferase | H(+) + GTP + ADP <-> ATP + GDP(2-) | intracellular | 2.7.4.6, 2.7.4.8 | BM28_A0702 or BM28_A1748 | -
ATP:D-ribose-5-phosphate diphosphotransferase | H(+) + AMP + 5-phosphoribosyl diphosphate <-> ATP + D-ribose 5-phosphate | intracellular | 2.7.6.1 | BM28_A1540 | -
D-Ribose 1,5-phosphomutase | alpha-D-ribose 1-phosphate(2-) <-> D-ribose 5-phosphate | intracellular | 5.4.2.2, 5.4.2.7 | BM28_A0060 | -
AMP phosphoribohydrolase | adenine + D-ribose 5-phosphate <-> AMP + H2O | intracellular | 3.2.2.4 | BM28_A0638 | -
1-(5-Phosphoribosyl)-5-amino-4-carboxyimidazole:L-aspartate ligase (ADP-forming) | H(+) + (2S)-2-[5-amino-1-(5-O-phosphonato-beta-D-ribosyl)imidazole-4-carboxamido]succinate + ADP + phosphate <-> ATP + L-aspartate(1-) + 5-amino-1-(5-phosphonato-D-ribosyl)imidazole-4-carboxylate | intracellular | 6.3.2.6 | BM28_A0851 | -
5-carboxyamino-1-(5-phospho-D-ribosyl)imidazole carboxymutase | 5-amino-1-(5-phosphonato-D-ribosyl)imidazole-4-carboxylate <-> 5-carboxylatoamino-1-(5-O-phosphonato-D-ribosyl)imidazole(3-) | intracellular | 5.4.99.18 | BM28_A1744 | -
ATP:ADP phosphatransferase | ATP + ADP <-> ATP + ADP | intracellular | 2.4.2.12, 2.7.4.6, 3.6.4.10 | BM28_A0702 or BM28_A1748 | -
ATP:AMP phosphotransferase | AMP + ATP <-> 2 ADP | intracellular | 2.7.4.3 | BM28_A1223 | -
ATP:IDP phosphotransferase | H(+) + ATP + IDP <-> ITP(3-) + ADP | intracellular | 2.7.4.6 | BM28_A0702 | -
5-hydroxyisourate amidohydrolase | H(+) + 5-hydroxy-2-oxo-4-ureido-2,5-dihydro-1H-imidazole-5-carboxylate <-> 5-hydroxyisouric acid + H2O | intracellular | 3.5.2.17 | BM28_A0526 | -
guanosine 3'-diphosphate 5'-triphosphate 5'-phosphohydrolase | 2 H(+) + guanosine 3',5'-bis(diphosphate) + phosphate <-> H(+) + guanosine 3'-diphosphate 5'-triphosphate + H2O | intracellular | 3.6.1.11, 3.6.1.40 | BM28_A0761 or BM28_B0652 | -
ATP phosphohydrolase | H2O + ATP <-> H(+) + ADP + phosphate | intracellular | 3.6.3.6 | BM28_A1077 | -
ATP:dIDP phosphotransferase | dIDP + ATP <-> dITP + ADP | intracellular | 2.7.4.6 | BM28_A0702 | -
ATP:adenosine 5'-phosphotransferase | H(+) + AMP + ADP <-> adenosine + ATP | intracellular | 2.7.1.20, 2.7.1.74 | BM28_A0893 | -
Adenosine 5'-monophosphate phosphohydrolase | adenosine + phosphate <-> AMP + H2O | intracellular | 3.1.3.1, 3.1.3.2, 3.1.3.31, 3.1.3.5, 3.1.3.6, 3.6.1.11, 3.6.1.5, 3.6.1.9 | BM28_A0893 | -

Genes: BM28_A1748, BM28_A0702, BM28_A1540, BM28_A0060, BM28_A1053, BM28_B0309, BM28_B0310, BM28_A0377, BM28_A0468, BM28_A0437, BM28_A0720, BM28_A1811, BM28_A0721, BM28_A0856, BM28_A0851, BM28_A2156, BM28_A0662, BM28_A1219, BM28_A1253, BM28_A1254, BM28_A0002, BM28_A0035, BM28_A0131, BM28_A0698, BM28_A0836, BM28_A1003, BM28_A2041, BM28_A2057, BM28_B0596, BM28_B0984, BM28_A1223, BM28_A1685, BM28_A0893, BM28_A1547, BM28_A0638, BM28_B0623, BM28_B0342, BM28_B0352, BM28_A1973, BM28_A1057, BM28_A0483, BM28_A0385, BM28_A0298, BM28_A0300, BM28_A0301, BM28_A1368, BM28_A1369, BM28_A1370, BM28_A0525, BM28_A0526, BM28_A0761, BM28_B0652, BM28_A0204, BM28_A0205, BM28_A0206, BM28_A0380, BM28_A0381, BM28_A0846, BM28_A0849, BM28_A0850, BM28_A1077, BM28_A0187, BM28_A0883, BM28_A1745, BM28_A1744

Subsystem: Purine metabolism